One subsystem of 693988.0 (lanl/friendlyNets), a genome-scale metabolic model of Bilophila sp. 4_1_30: 11 reactions and 10 genes.
The model file names no subsystems; reactions are grouped by the subsystem or pathway that their identifiers have in BiGG, VMH, KEGG or MetaCyc, so a group may be only a fragment of its pathway.

- L-histidinol-phosphate + 2-Oxoglutarate <-> imidazole acetol-phosphate + L-Glutamate in the cytosol. 5-Amino-2-oxopentanoate:2-oxoglutarate aminotransferase (EC 2.6.1.9), encoded by EGW45402.1.
- ATP + PRPP -> Phosphoribosyl-ATP + PPi + H+ in the cytosol. 1-(5-phospho-D-ribosyl)-ATP:diphosphate phospho-alpha-D-ribosyl-transferase (EC 2.4.2.17), encoded by EGW45852.1.
- H2O + Phosphoribosyl-ATP -> PPi + 2 H+ + Phosphoribosyl-AMP in the cytosol. Phosphoribosyl-ATP pyrophosphohydrolase (EC 3.6.1.31), no gene assigned.
- Phosphoribosyl-AMP + H2O <-> phosphoribosylformiminoaicar-phosphate in the cytosol. 1-(5-phospho-D-ribosyl)-AMP 1,6-hydrolase (EC 3.5.4.19), encoded by EGW45851.1.
- H+ + phosphoribosylformiminoaicar-phosphate <-> phosphoribulosylformimino-AICAR-phosphate in the cytosol. N-(5'-Phospho-D-ribosylformimino)-5-amino-1- (5''-phospho-D-ribosyl)-4-imidazolecarboxamide ketol-isomerase (EC 5.3.1.16), encoded by EGW46009.1.
- L-Glutamine + phosphoribulosylformimino-AICAR-phosphate -> D-erythro-imidazol-glycerol-phosphate + AICAR + L-Glutamate + 2 H+ in the cytosol. Imidazole-glycerol-3-phosphate synthase (EC 2.4.2.-, 4.1.3.-, 4.3.2.10), encoded by EGW45801.1 or EGW45800.1.
- D-erythro-imidazol-glycerol-phosphate -> H2O + imidazole acetol-phosphate in the cytosol. D-erythro-1-(Imidazol-4-yl)glycerol 3-phosphate hydro-lyase (EC 4.2.1.19), encoded by EGW46011.1.
- H2O + L-histidinol-phosphate -> L-Histidinol + Phosphate in the cytosol. L-Histidinol-phosphate phosphohydrolase (EC 3.1.3.15), encoded by EGW45277.1.
- NAD + L-Histidinol <-> L-Histidinal + NADH + H+ in the cytosol. L-Histidinol:NAD+ oxidoreductase (EC 1.1.1.23), encoded by EGW43739.1.
- H2O + NAD + L-Histidinal -> L-Histidine + NADH + 2 H+ in the cytosol. L-Histidinal:NAD+ oxidoreductase (EC 1.1.1.23), encoded by EGW43739.1.
- Imidazole acetaldehyde + H2O + NAD -> 4-Imidazoleacetate + NADH + 2 H+ in the cytosol. Imidazole acetaldehyde:NAD+ oxidoreductase (EC 1.2.1.3), encoded by EGW43995.1.

Genes: EGW45402.1, EGW45852.1, EGW45277.1, EGW43739.1, EGW45851.1, EGW46009.1, EGW45801.1, EGW45800.1, EGW43995.1, EGW46011.1

Subsystem: Histidine metabolism